Valine, leucine, and isoleucine metabolism in Prevotella copri CB7, DSM 18205
Subsystem of AGORA 1.03 Prevotella copri CB7, DSM 18205, a genome-scale metabolic model of Prevotella copri CB7, DSM 18205. It holds 22 reactions and 22 genes.

1. dihydroxy-acid dehydratase (2,3-dihydroxy-3-methylbutanoate) (DHAD1), EC 4.2.1.9
   (R)-2,3-Dihydroxy-3-methylbutanoate => 3-methyl-2-oxobutanoate + H2O  (cytosol)
   Genes: 537011.5.peg.1327 or 537011.5.peg.3669

2. 3-methyl-2-oxobutanoate synthase (3MOBS)
   3-Carboxy-3-hydroxy-4-methylpentanoate + CoA + H+ <=> 3-methyl-2-oxobutanoate + Acetyl-CoA + H2O  (cytosol)
   Genes: 537011.5.peg.2585 or 537011.5.peg.3208

3. Valine Transaminase (VALTA), EC 2.6.1.42, 2.6.1.6
   2-Oxoglutarate + L-valine <=> 3-methyl-2-oxobutanoate + L-glutamate(1-)  (cytosol)
   Genes: 537011.5.peg.5192 or 537011.5.peg.536

4. Isoleucine Transaminase (ILETA), EC 2.6.1.42
   2-Oxoglutarate + L-isoleucine <=> 3-methyl-2-oxopentanoate + L-glutamate(1-)  (cytosol)
   Genes: 537011.5.peg.5192 or 537011.5.peg.536

5. Leucine Transaminase (LEUTA), EC 2.6.1.42, 2.6.1.6, 2.6.1.67
   2-Oxoglutarate + L-leucine <=> 4-methyl-2-oxopentanoate + L-glutamate(1-)  (cytosol)
   Genes: 537011.5.peg.536 or 537011.5.peg.5192

6. citramalate synthase (CITRAMALS)
   Acetyl-CoA + H2O + pyruvate => (R)-2-Methylmalate + CoA + H+  (cytosol)
   Genes: 537011.5.peg.2582 or 537011.5.peg.3205

7. 3-isopropylmalate dehydrogenase (EC 1.1.1.85) (IPMDr)
   3-Carboxy-2-hydroxy-4-methylpentanoate + NAD+ <=> 3-Carboxy-4-methyl-2-oxopentanoate + H+ + NADH  (cytosol)
   Genes: 537011.5.peg.2581 or 537011.5.peg.3204

8. 2-Oxo-4-methyl-3-carboxypentanoate decarboxylation (OMCDC), EC 1.1.1.85
   3-Carboxy-4-methyl-2-oxopentanoate + H+ => 4-methyl-2-oxopentanoate + CO2  (cytosol)

9. 3-isopropylmalate dehydratase (IPPMIa), EC 4.2.1.33
   3-Carboxy-2-hydroxy-4-methylpentanoate <=> 2-Isopropylmaleate + H2O  (cytosol)
   Genes: (537011.5.peg.2583 and 537011.5.peg.2584) or (537011.5.peg.3206 and 537011.5.peg.3207)

10. 2-isopropylmalate hydratase (IPPMIb), EC 4.2.1.33
   2-Isopropylmaleate + H2O <=> 3-Carboxy-3-hydroxy-4-methylpentanoate  (cytosol)
   Genes: (537011.5.peg.2583 and 537011.5.peg.2584) or (537011.5.peg.3206 and 537011.5.peg.3207)

11. ketol-acid reductoisomerase (2,3-dihydroxy-3-methylbutanoate) (KARA1), EC 1.1.1.383, 1.1.1.86
   (R)-2,3-Dihydroxy-3-methylbutanoate + NADP+ <=> (S)-2-Acetolactate + H+ + NADPH  (cytosol)
   Genes: 537011.5.peg.1331 or 537011.5.peg.3673

12. 2-Acetolactate pyruvate-lyase (carboxylating) (ACLS_b), EC 2.2.1.6
   (S)-2-Acetolactate + Thiamine diphosphate <=> Hydroxy ethyl Thiamin diphosphate + pyruvate  (cytosol)
   Genes: (537011.5.peg.1328 and 537011.5.peg.1329) or (537011.5.peg.3670 and 537011.5.peg.3671)

13. (S)-2-Aceto-2-hydroxybutanoate pyruvate-lyase (carboxylating) (ACHBPL)
   2-Oxobutanoate + Hydroxy ethyl Thiamin diphosphate <=> (S)-2-Aceto-2-hydroxybutanoate + Thiamine diphosphate  (cytosol)
   Genes: (537011.5.peg.1328 and 537011.5.peg.1329) or (537011.5.peg.3670 and 537011.5.peg.3671)

14. (S)-2-Aceto-2-hydroxybutanoate isomerase (2AHBUTI)
   (S)-2-Aceto-2-hydroxybutanoate <=> (R)-3-Hydroxy-3-methyl-2-oxopentanoate  (cytosol)
   Genes: 537011.5.peg.1331 or 537011.5.peg.3673

15. (R)-2,3-Dihydroxy-3-methylpentanoate:NADP+ oxidoreductase (23DHMPO)
   (R)-2,3-Dihydroxy-3-methylpentanoate + NADP+ <=> (R)-3-Hydroxy-3-methyl-2-oxopentanoate + H+ + NADPH  (cytosol)
   Genes: 537011.5.peg.1331 or 537011.5.peg.3673

16. ketol-acid reductoisomerase (2-Acetolactate) (KARA2), EC 1.1.1.86
   (S)-2-Aceto-2-hydroxybutanoate + H+ + NADPH <=> (R)-2,3-Dihydroxy-3-methylpentanoate + NADP+  (cytosol)
   Genes: 537011.5.peg.1331 or 537011.5.peg.3673

17. Dihydroxy-acid dehydratase (2,3-dihydroxy-3-methylpentanoate) (DHAD2), EC 4.2.1.9
   (R)-2,3-Dihydroxy-3-methylpentanoate => 3-methyl-2-oxopentanoate + H2O  (cytosol)
   Genes: 537011.5.peg.1327 or 537011.5.peg.3669

18. pyruvatethiamin diphosphate acetaldehydetransferase (ACLS_a)
   H+ + pyruvate + Thiamine diphosphate => CO2 + Hydroxy ethyl Thiamin diphosphate  (cytosol)
   Genes: (537011.5.peg.1328 and 537011.5.peg.1329) or (537011.5.peg.3670 and 537011.5.peg.3671)

19. Lipoamide synthase (LPAMS)
   S-Acetyldihydrolipoamide + Thiamine diphosphate => Hydroxy ethyl Thiamin diphosphate + lipoamide  (cytosol)

20. (S)-2-Acetolactate isomerase (ALACI)
   (S)-2-Acetolactate <=> 2-Oxo-3-hydroxyisovalerate  (cytosol)
   Genes: 537011.5.peg.1331 or 537011.5.peg.3673

21. ketol-acid reductoisomerase (2,3-dihydroxy-3-methylbutanoate) (KARA3)
   (R)-2,3-Dihydroxy-3-methylbutanoate + NADP+ <=> 2-Oxo-3-hydroxyisovalerate + H+ + NADPH  (cytosol)
   Genes: 537011.5.peg.1331 or 537011.5.peg.3673

22. Methylmalonyl Coenzyme A Decarboxylase (MMCD), EC 4.1.1.41, 4.1.1.9
   H+ + (S)-methylmalonyl-CoA(5-) => CO2 + Propanoyl-CoA  (cytosol)
   Genes: 537011.5.peg.2395 or 537011.5.peg.3269

Genes: 537011.5.peg.1331, 537011.5.peg.3673, 537011.5.peg.2585, 537011.5.peg.3208, 537011.5.peg.1328, 537011.5.peg.1329, 537011.5.peg.3670, 537011.5.peg.3671, 537011.5.peg.2582, 537011.5.peg.3205, 537011.5.peg.1327, 537011.5.peg.3669, 537011.5.peg.5192, 537011.5.peg.536, 537011.5.peg.2581, 537011.5.peg.3204, 537011.5.peg.2583, 537011.5.peg.2584, 537011.5.peg.3206, 537011.5.peg.3207, 537011.5.peg.2395, 537011.5.peg.3269